long-chain fatty acid activation in an organism or community that the file does not name
Subsystem of GCA_001314995.1 (dienerlab/2026_strain_course), a genome-scale metabolic model of an organism or community that the file does not name. It holds 33 reactions and 3 genes.

1. Butanoate:CoA ligase (AMP-forming) (rxn00873_c0), EC 6.2.1.2, 6.2.1.3
   ATP + CoA + Butyrate -> H+ + AMP + PPi + Butyryl-CoA  (cytosol)
   Genes: CP012938_1_2779 or CP012938_1_3602 or CP012938_1_3805

2. Palmitate:CoA ligase (AMP-forming) (rxn00947_c0), EC 6.2.1.2, 6.2.1.3
   ATP + CoA + Palmitate -> H+ + AMP + PPi + Palmitoyl-CoA  (cytosol)
   Genes: CP012938_1_2779 or CP012938_1_3602 or CP012938_1_3805

3. FACOAL140(ISO) (rxn05247_c0), EC 6.2.1.2, 6.2.1.3
   ATP + CoA + fa1 -> AMP + PPi + fa1coa  (cytosol)
   Genes: CP012938_1_2779 or CP012938_1_3602 or CP012938_1_3805

4. FACOAL150(anteiso) (rxn05248_c0), EC 6.2.1.2, 6.2.1.3
   ATP + CoA + fa4 -> AMP + PPi + fa4coa  (cytosol)
   Genes: CP012938_1_2779 or CP012938_1_3602 or CP012938_1_3805

5. FACOAL150(ISO) (rxn05249_c0), EC 6.2.1.2, 6.2.1.3
   ATP + CoA + fa3 -> AMP + PPi + fa3coa  (cytosol)
   Genes: CP012938_1_2779 or CP012938_1_3602 or CP012938_1_3805

6. FACOAL160(ISO) (rxn05250_c0), EC 6.2.1.2, 6.2.1.3
   ATP + CoA + fa6 -> AMP + PPi + fa6coa  (cytosol)
   Genes: CP012938_1_2779 or CP012938_1_3602 or CP012938_1_3805

7. FACOAL170(anteiso) (rxn05251_c0), EC 6.2.1.2, 6.2.1.3
   ATP + CoA + fa12 -> AMP + PPi + fa12coa  (cytosol)
   Genes: CP012938_1_2779 or CP012938_1_3602 or CP012938_1_3805

8. FACOAL170(ISO) (rxn05252_c0), EC 6.2.1.2, 6.2.1.3
   ATP + CoA + fa11 -> AMP + PPi + fa11coa  (cytosol)
   Genes: CP012938_1_2779 or CP012938_1_3602 or CP012938_1_3805

9. acyl-coenzyme A ligase (rxn05736_c0), EC 6.2.1.2, 6.2.1.3
   ATP + CoA + Myristic acid -> H+ + AMP + PPi + Myristoyl-CoA  (cytosol)
   Genes: CP012938_1_2779 or CP012938_1_3602 or CP012938_1_3805

10. fatty-acid-CoA ligase (decanoate transport via vectoral Co-A coupling) (rxn08448_c0), EC 6.2.1.2, 6.2.1.3
   ATP [cytosol] + CoA [cytosol] + H+ [extracellular space] + Decanoate [extracellular space] -> 2 H+ [cytosol] + AMP [cytosol] + PPi [cytosol] + Decanoyl-CoA [cytosol]
   Genes: CP012938_1_2779 or CP012938_1_3602 or CP012938_1_3805

11. fatty-acid-CoA ligase (dodecanoate transport via vectoral Co-A coupling) (rxn08449_c0), EC 6.2.1.2, 6.2.1.3
   ATP [cytosol] + CoA [cytosol] + H+ [extracellular space] + ddca [extracellular space] -> 2 H+ [cytosol] + AMP [cytosol] + PPi [cytosol] + Lauroyl-CoA [cytosol]
   Genes: CP012938_1_2779 or CP012938_1_3602 or CP012938_1_3805

12. fatty-acid-CoA ligase (tetradecanoate transport via vectoral Co-A coupling) (rxn08450_c0), EC 6.2.1.2, 6.2.1.3
   ATP [cytosol] + CoA [cytosol] + H+ [extracellular space] + Myristic acid [extracellular space] -> 2 H+ [cytosol] + AMP [cytosol] + PPi [cytosol] + Myristoyl-CoA [cytosol]
   Genes: CP012938_1_2779 or CP012938_1_3602 or CP012938_1_3805

13. fatty-acid-CoA ligase (tetradecenoate transport via vectoral Co-A coupling) (rxn08451_c0), EC 6.2.1.2, 6.2.1.3
   ATP [cytosol] + CoA [cytosol] + H+ [extracellular space] + tetradecenoate [extracellular space] -> H+ [cytosol] + AMP [cytosol] + PPi [cytosol] + Tetradecenoyl-CoA [cytosol]
   Genes: CP012938_1_2779 or CP012938_1_3602 or CP012938_1_3805

14. fatty-acid-CoA ligase (hexadecanoate transport via vectoral Co-A coupling) (rxn08452_c0), EC 6.2.1.2, 6.2.1.3
   ATP [cytosol] + CoA [cytosol] + H+ [extracellular space] + Palmitate [extracellular space] -> 2 H+ [cytosol] + AMP [cytosol] + PPi [cytosol] + Palmitoyl-CoA [cytosol]
   Genes: CP012938_1_2779 or CP012938_1_3602 or CP012938_1_3805

15. fatty-acid-CoA ligase (hexadecenoate transport via vectoral Co-A coupling) (rxn08453_c0), EC 6.2.1.2, 6.2.1.3
   ATP [cytosol] + CoA [cytosol] + H+ [extracellular space] + hexadecenoate [extracellular space] -> H+ [cytosol] + AMP [cytosol] + PPi [cytosol] + Hexadecenoyl-CoA [cytosol]
   Genes: CP012938_1_2779 or CP012938_1_3602 or CP012938_1_3805

16. fatty-acid-CoA ligase (octadecanoate transport via vectoral Co-A coupling) (rxn08454_c0), EC 6.2.1.2, 6.2.1.3
   ATP [cytosol] + CoA [cytosol] + H+ [extracellular space] + ocdca [extracellular space] -> 2 H+ [cytosol] + AMP [cytosol] + PPi [cytosol] + strcoa [cytosol]
   Genes: CP012938_1_2779 or CP012938_1_3602 or CP012938_1_3805

17. fatty-acid-CoA ligase (octadecenoate transport via vectoral Co-A coupling) (rxn08455_c0), EC 6.2.1.2, 6.2.1.3
   ATP [cytosol] + CoA [cytosol] + H+ [extracellular space] + octadecenoate [extracellular space] -> H+ [cytosol] + AMP [cytosol] + PPi [cytosol] + Octadecenoyl-CoA [cytosol]
   Genes: CP012938_1_2779 or CP012938_1_3602 or CP012938_1_3805

18. fatty-acid-CoA ligase (hexanoate transport via vectoral Co-A coupling) (rxn08456_c0), EC 6.2.1.2, 6.2.1.3
   ATP [cytosol] + CoA [cytosol] + H+ [extracellular space] + Hexanoate [extracellular space] -> 2 H+ [cytosol] + AMP [cytosol] + PPi [cytosol] + Hexanoyl-CoA [cytosol]
   Genes: CP012938_1_2779 or CP012938_1_3602 or CP012938_1_3805

19. fatty-acid-CoA ligase (octanoate transport via vectoral Co-A coupling) (rxn08457_c0), EC 6.2.1.2, 6.2.1.3
   ATP [cytosol] + CoA [cytosol] + H+ [extracellular space] + octanoate [extracellular space] -> 2 H+ [cytosol] + AMP [cytosol] + PPi [cytosol] + Octanoyl-CoA [cytosol]
   Genes: CP012938_1_2779 or CP012938_1_3602 or CP012938_1_3805

20. octanoyl-CoA ligase (rxn09444_c0), EC 6.2.1.2, 6.2.1.3
   ATP + CoA + octanoate -> H+ + AMP + PPi + Octanoyl-CoA  (cytosol)
   Genes: CP012938_1_2779 or CP012938_1_3602 or CP012938_1_3805

21. fatty-acid--CoA ligase (octadecynoate) (rxn09447_c0), EC 6.2.1.2, 6.2.1.3
   ATP + CoA + octadecynoate -> AMP + PPi + Octadecynoyl-CoA  (cytosol)
   Genes: CP012938_1_2779 or CP012938_1_3602 or CP012938_1_3805

22. acyl-coenzyme A ligase (rxn09449_c0), EC 6.2.1.2, 6.2.1.3
   ATP + CoA + ocdca -> H+ + AMP + PPi + strcoa  (cytosol)
   Genes: CP012938_1_2779 or CP012938_1_3602 or CP012938_1_3805

23. acyl-coenzyme A ligase (rxn09452_c0), EC 6.2.1.2, 6.2.1.3
   ATP + CoA + ddca -> H+ + AMP + PPi + Lauroyl-CoA  (cytosol)
   Genes: CP012938_1_2779 or CP012938_1_3602 or CP012938_1_3805

24. fatty-acid--CoA ligase (decanoate), peroxisomal (rxn09453_c0), EC 6.2.1.2, 6.2.1.3
   ATP + CoA + Decanoate -> H+ + AMP + PPi + Decanoyl-CoA  (cytosol)
   Genes: CP012938_1_2779 or CP012938_1_3602 or CP012938_1_3805

25. fatty-acid--CoA ligase (Iso-C16:1) (rxn10019_c0), EC 6.2.1.2, 6.2.1.3
   ATP + CoA + Fatty acid (Iso-C16:1) <-> H+ + AMP + PPi + Iso-C16:1 CoA  (cytosol)
   Genes: CP012938_1_2779 or CP012938_1_3602 or CP012938_1_3805

26. fatty-acid--CoA ligase (anteiso-C17:1) (rxn10020_c0), EC 6.2.1.2, 6.2.1.3
   ATP + CoA + Fatty acid (Anteiso-C17:1) <-> H+ + AMP + PPi + Anteiso-C17:1 CoA  (cytosol)
   Genes: CP012938_1_2779 or CP012938_1_3602 or CP012938_1_3805

27. fatty-acid--CoA ligase (Iso-C17:1) (rxn10021_c0), EC 6.2.1.2, 6.2.1.3
   ATP + CoA + Fatty acid (Iso-C17:1) <-> H+ + AMP + PPi + Iso-C17:1 CoA  (cytosol)
   Genes: CP012938_1_2779 or CP012938_1_3602 or CP012938_1_3805

28. fatty-acid--CoA ligase (Iso-C14:0) (rxn10404_c0), EC 6.2.1.2, 6.2.1.3
   ATP + CoA + fa1 -> AMP + PPi + Iso-C14:0 CoA  (cytosol)
   Genes: CP012938_1_2779 or CP012938_1_3602 or CP012938_1_3805

29. fatty-acid--CoA ligase (anteiso-C15:0) (rxn10405_c0), EC 6.2.1.2, 6.2.1.3
   ATP + CoA + fa4 -> AMP + PPi + Anteiso-C15:0 CoA  (cytosol)
   Genes: CP012938_1_2779 or CP012938_1_3602 or CP012938_1_3805

30. fatty-acid--CoA ligase (Iso-C15:0) (rxn10406_c0), EC 6.2.1.2, 6.2.1.3
   ATP + CoA + fa3 -> AMP + PPi + Iso-C15:0 CoA  (cytosol)
   Genes: CP012938_1_2779 or CP012938_1_3602 or CP012938_1_3805

31. fatty-acid--CoA ligase (Iso-C16:0) (rxn10407_c0), EC 6.2.1.2, 6.2.1.3
   ATP + CoA + fa6 -> AMP + PPi + Iso-C16:0 CoA  (cytosol)
   Genes: CP012938_1_2779 or CP012938_1_3602 or CP012938_1_3805

32. fatty-acid--CoA ligase (Iso-C17:0) (rxn10409_c0), EC 6.2.1.2, 6.2.1.3
   ATP + CoA + fa11 -> AMP + PPi + Iso-C17:0 CoA  (cytosol)
   Genes: CP012938_1_2779 or CP012938_1_3602 or CP012938_1_3805

33. acyl coa transferase (c18:1(c9)) (rxn12282_c0), EC 6.2.1.2, 6.2.1.3
   ATP + CoA + Oleate -> H+ + AMP + PPi + cis-octadec-9-enoyl-coa  (cytosol)
   Genes: CP012938_1_2779 or CP012938_1_3602 or CP012938_1_3805